One subsystem of Bdivergens1802A (maureencarey/paradigm), a genome-scale metabolic model of an organism or community that the file does not name: 4 reactions and 2 genes.
The model file names no subsystems; reactions are grouped by the subsystem or pathway that their identifiers have in BiGG, VMH, KEGG or MetaCyc, so a group may be only a fragment of its pathway.

reaction | equation | compartment | EC | gene rule | PMID
Acetyl-CoA synthetase | Acetate + ATP + CoA -> Acetyl-CoA + AMP + Diphosphate | cytosol | 6.2.1.1 | Bdiv_009660c-t42_1-p1 | -
Sodium transport out via ABC system | ATP [cytosol] + H2O [cytosol] + Sodium [cytosol] -> ADP [cytosol] + H+ [cytosol] + Sodium [extracellular space] + Phosphate [cytosol] | several | 3.6.3.7, 3.6.3.15 | - | -
L LACD | 2 Ferricytochrome c + L-Lactate -> 2 Ferrocytochrome c C42H53FeN8O6S2 + Pyruvate | cytosol | - | - | -
Pyruvate flavodoxin oxidoreductase | CoA + Flavodoxin (oxidized) - obsolete + H+ + Pyruvate -> Acetyl-CoA + CO2 + Flavodoxin (reduced) - obsolete | cytosol | 1.2.7.-, 1.2.7.1 | Bdiv_007910-t42_1-p1 | -

Genes: Bdiv_009660c-t42_1-p1, Bdiv_007910-t42_1-p1

Subsystem: Pyruvate metabolism